Fatty acid oxidation in Escherichia coli MS 115 1
Subsystem of AGORA2 Escherichia coli MS 115 1, a genome-scale metabolic model of Escherichia coli MS 115 1, version 2.01. It holds 21 reactions and 18 genes.

1. acetyl-CoA C-acyltransferase (butanoyl-CoA) (r), EC 2.3.1.16
   Acetyl-CoA + Butanoyl-CoA <=> 3-Oxohexanoyl-CoA + CoA  (cytosol)
   Genes: (WP_000531954.1 or HMPREF9540_RS12495) or (WP_000656029.1 or HMPREF9540_RS05070 or HMPREF9540_RS12495)

2. acetyl-CoA C-acyltransferase (hexanoyl-CoA) (r), EC 2.3.1.16
   Acetyl-CoA + Hexanoyl-CoA (n-C6:0CoA) <=> 3-Oxooctanoyl-CoA + CoA  (cytosol)
   Genes: WP_000531954.1 or HMPREF9540_RS12495

3. acetyl-CoA C-acyltransferase (octanoyl-CoA) (r), EC 2.3.1.16
   Acetyl-CoA + Octanoyl-CoA (n-C8:0CoA) <=> 3-Oxodecanoyl-CoA + CoA  (cytosol)
   Genes: HMPREF9540_RS12495 or WP_000531954.1

4. acetyl-CoA C-acyltransferase (decanoyl-CoA) (r), EC 2.3.1.16
   Acetyl-CoA + Decanoyl-CoA (n-C10:0CoA) <=> 3-Oxododecanoyl-CoA + CoA  (cytosol)
   Genes: WP_000531954.1 or HMPREF9540_RS12495

5. acetyl-CoA C-acyltransferase (dodecanoyl-CoA) (r), EC 2.3.1.16
   Acetyl-CoA + Dodecanoyl-CoA (n-C12:0CoA) <=> 3-Oxotetradecanoyl-CoA + CoA  (cytosol)
   Genes: WP_000531954.1 or HMPREF9540_RS12495

6. acetyl-CoA C-acyltransferase (tetradecanoyl-CoA) (r), EC 2.3.1.16
   Acetyl-CoA + Tetradecanoyl-CoA (n-C14:0CoA) <=> 3-oxopalmitoyl-CoA(4-) + CoA  (cytosol)
   Genes: WP_000531954.1 or HMPREF9540_RS12495

7. O-Acylcarnitine acylhydrolase
   H2O + O-Acylcarnitine <=> R total + L-Carnitine + H+  (cytosol)
   Genes: HMPREF9540_RS06560 or WP_000815420.1

8. crotonobetainyl-CoA: carnitine CoA transferase, EC 2.8.3.21
   L-Carnitine + crotonobetainyl-CoA <=> L-Carnitinyl-CoA + crotonobetaine  (cytosol)
   Genes: HMPREF9540_RS08025

9. Butyrobetainyl-CoA conversion to crotonobetainyl-CoA
   gamma-butyrobetainyl-CoA + NAD+ <=> crotonobetainyl-CoA + H+ + NADH  (cytosol)

10. Acylcoa Hydrolase, Cis, Cis-11, 14-Eicosadienoyl Coenzyme A
   cis,cis-11,14-eicosadienoyl-CoA + H2O => CoA + Cis,Cis-11,14-Eicosadienoic Acid + H+  (cytosol)
   Genes: WP_000419043.1 or HMPREF9540_RS11225 or HMPREF9540_RS22065

11. (13Z,16Z)-Docosadi-13,16-enoyl-CoA hydrolase
   (13Z,16Z)-Docosadi-13,16-enoyl-CoA + H2O <=> CoA + 13,16-Docosadienoic acid + 2 H+  (cytosol)
   Genes: HMPREF9540_RS11225 or WP_000419043.1 or HMPREF9540_RS22065

12. fatty-acyl-ACP hydrolase, EC 3.1.2.21
   H2O + Octanoyl-ACP (n-C8:0ACP) => acyl carrier protein + H+ + octanoate (n-C8:0)  (cytosol)
   Genes: HMPREF9540_RS11225 or WP_000419043.1 or HMPREF9540_RS22065

13. Acetyl Coenzyme A Acp Transacylase, EC 2.3.1.38
   acyl carrier protein + Acetyl-CoA <=> Acetyl-ACP + CoA  (cytosol)
   Genes: HMPREF9540_RS11620 and HMPREF9540_RS11600

14. fatty-acyl-ACP hydrolase
   Decanoyl-ACP (n-C10:0ACP) + H2O <=> acyl carrier protein + caprate + H+  (cytosol)
   Genes: HMPREF9540_RS11225 or WP_000419043.1 or HMPREF9540_RS22065

15. Malonyl Coenzyme A-Acp Transacylase, EC 2.3.1.85
   acyl carrier protein + Malonyl-CoA <=> CoA + Malonyl-[acyl-carrier protein]  (cytosol)
   Genes: HMPREF9540_RS11615

16. (3S)-3-Hydroxyacyl-CoA:NAD+ oxidoreductase
   (S)-3-Hydroxyacyl-CoA + NAD+ <=> 3-Oxoacyl-CoA + H+ + NADH  (cytosol)
   Genes: HMPREF9540_RS12490 or HMPREF9540_RS07030

17. Palmitoyl Coenzyme A Hydrolase, EC 3.1.2.2
   clupanodonyl CoA + H2O => clupanodonic acid + CoA + H+  (cytosol)
   Genes: HMPREF9540_RS11225 or WP_000419043.1 or HMPREF9540_RS22065

18. Palmitoyl Coenzyme A Hydrolase, EC 3.1.2.2
   11Z,14Z,17Z-Eicosatrienoyl Coenzyme A + H2O => 11,14,17-Eicosatrienoic acid + CoA + H+  (cytosol)
   Genes: HMPREF9540_RS11225 or WP_000419043.1 or HMPREF9540_RS22065

19. Palmitoyl Coenzyme A Hydrolase, EC 3.1.2.2
   adrenyl coenzyme A + H2O => adrenic acid + CoA + H+  (cytosol)
   Genes: HMPREF9540_RS22065 or WP_000419043.1 or HMPREF9540_RS11225

20. Palmitoyl-CoA:retinol O-acyltransferase
   O2 + Palmitoyl-CoA (n-C16:0CoA) + All-trans-Retinol => Retinyl Palmitate + CoA + H2O  (cytosol)
   Genes: WP_000086718.1 or HMPREF9540_RS12275

21. (5-Glutamyl)-Peptide:Amino-Acid 5-Glutamyltransferase Arachidonic Acid Metabolism, EC 3.4.19.14
   H2O + leukotriene C4(2-) <=> L-glutamate + Leukotriene D4  (cytosol)
   Genes: WP_000513761.1

Genes: WP_000531954.1, HMPREF9540_RS12495, WP_000656029.1, HMPREF9540_RS05070, HMPREF9540_RS06560, WP_000815420.1, HMPREF9540_RS11620, HMPREF9540_RS11600, WP_000419043.1, HMPREF9540_RS11225, HMPREF9540_RS22065, HMPREF9540_RS08025, HMPREF9540_RS12490, HMPREF9540_RS07030, HMPREF9540_RS11615, WP_000086718.1, HMPREF9540_RS12275, WP_000513761.1